SRR9206360.asm1 (Gibbons-Lab/2021_microbiome_course_data): Histidine metabolism
Organism: an organism or community that the file does not name
18 reactions and 18 genes.
The model file names no subsystems; reactions are grouped by the subsystem or pathway that their identifiers have in BiGG, VMH, KEGG or MetaCyc, so a group may be only a fragment of its pathway.

reaction | equation | compartment | EC | gene rule | PMID
NFORGLUAH2: N Formyl L glutamate amidohydrolase | N-Formyl-L-glutamate + H2O → Formate + L-Glutamate + H+ | cytosol | - | - | -
HSTPT: Histidinol-phosphate transaminase | L-Glutamate + 3-(Imidazol-4-yl)-2-oxopropyl phosphate → 2-Oxoglutarate + L-Histidinol phosphate | cytosol | 2.6.1.9 | k141_50_24 or k141_79_30 or k141_83_23 or (k141_40_25 and k141_50_24) or (k141_40_25 and k141_75_103) | -
HISTP: Histidinol-phosphatase | H2O + L-Histidinol phosphate → L-Histidinol + Phosphate | cytosol | 3.1.3.15 | k141_14_300 or k141_79_31 | -
HDH: Histidinol dehydrogenase, cytosol | H2O + L-Histidinol + 2 NAD+ → 3 H+ + L-Histidine + 2 NADH | cytosol | 1.1.1.23 | k141_79_29 | -
HISDr: Histidase r | L-Histidine → Ammonium + Urocanate | cytosol | 4.3.1.3 | k141_21_70 | -
URCN: Urocanase | H2O + Urocanate → 4-Imidazolone-5-propanoate | cytosol | 4.2.1.49 | k141_21_66 | -
IZPN: Imidazolonepropionase | 4-Imidazolone-5-propanoate + H2O → N-Formimidoyl-L-glutamate | cytosol | 3.5.2.7 | k141_21_68 | -
GluForTx: Formimidoyltransferase cyclodeaminase | N-Formimidoyl-L-glutamate + 5,6,7,8-Tetrahydrofolate → 5-Formiminotetrahydrofolate + L-Glutamate | cytosol | 2.1.2.5, 4.3.1.4 | k141_21_67 | -
HISTD: Histidinol dehydrogenase | H2O + L-Histidinol + 2 NAD+ → 3 H+ + L-Histidine + 2 NADH | cytosol | 1.1.1.23 | k141_79_29 | -
HISTDa: Histidinol dehydrogenase step (Histidinal forming) | L-Histidinol + NAD+ ⇌ H+ + L-histidinal + NADH | cytosol | - | k141_79_29 | -
HISTDb: Histidinol dehydrogenase (histidine forming) | H2O + L-histidinal + NAD+ → 2 H+ + L-Histidine + NADH | cytosol | - | k141_79_29 | -
PRPPS: Phosphoribosylpyrophosphate synthetase | ATP + Alpha-D-Ribose 5-phosphate ⇌ AMP + H+ + 5-Phospho-alpha-D-ribose 1-diphosphate | cytosol | 2.7.6.1 | k141_80_238 | -
ATPPRT: ATP phosphoribosyltransferase | ATP + 5-Phospho-alpha-D-ribose 1-diphosphate → Diphosphate + 1-(5-Phosphoribosyl)-ATP | cytosol | 2.4.2.17 | k141_79_28 | -
PRATPP: Phosphoribosyl-ATP pyrophosphatase | H2O + 1-(5-Phosphoribosyl)-ATP → H+ + Diphosphate + 1-(5-Phosphoribosyl)-AMP | cytosol | 3.6.1.31 | k141_40_22 or k141_58_38 or k141_79_29 | -
PRAMPC: Phosphoribosyl-AMP cyclohydrolase | H2O + 1-(5-Phosphoribosyl)-AMP → 1-(5-Phosphoribosyl)-5-[(5-phosphoribosylamino)methylideneamino]imidazole-4-carboxamide | cytosol | 3.5.4.19 | k141_40_22 or k141_79_29 | -
PRMICI: 1-(5-phosphoribosyl)-5-[(5-phosphoribosylamino)methylideneamino)imidazole-4-carboxamide isomerase | 1-(5-Phosphoribosyl)-5-[(5-phosphoribosylamino)methylideneamino]imidazole-4-carboxamide ⇌ 5-[(5-phospho-1-deoxyribulos-1-ylamino)methylideneamino]-1-(5-phosphoribosyl)imidazole-4-carboxamide | cytosol | 5.3.1.16 | k141_40_24 | -
IG3PS: Imidazole-glycerol-3-phosphate synthase | L-Glutamine + 5-[(5-phospho-1-deoxyribulos-1-ylamino)methylideneamino]-1-(5-phosphoribosyl)imidazole-4-carboxamide → 5-Amino-1-(5-Phospho-D-ribosyl)imidazole-4-carboxamide + D-erythro-1-(Imidazol-4-yl)glycerol 3-phosphate + L-Glutamate + H+ | cytosol | 2.4.2.-, 4.1.3.- | k141_40_23 or k141_40_25 or (k141_40_23 and k141_40_25) | -
IGPDH: Imidazoleglycerol-phosphate dehydratase | D-erythro-1-(Imidazol-4-yl)glycerol 3-phosphate → H2O + 3-(Imidazol-4-yl)-2-oxopropyl phosphate | cytosol | 4.2.1.19 | k141_79_31 | -

Genes: k141_79_28, k141_21_67, k141_79_29, k141_21_70, k141_14_300, k141_79_31, k141_50_24, k141_79_30, k141_83_23, k141_40_25, k141_75_103, k141_40_23, k141_21_68, k141_40_22, k141_58_38, k141_40_24, k141_80_238, k141_21_66